Tryptophan metabolism in Homo sapiens
Subsystem of blankName (saracardoso/Metabolic_Models), a genome-scale metabolic model of Homo sapiens. It holds 14 reactions and 19 genes.

reaction | equation | compartment | EC | gene rule | PMID
MAR03164 | crotonyl-CoA + H2O → (S)-3-hydroxybutyryl-CoA | mitochondria | 4.2.1.17 | HADHA and EHHADH and ECHS1 | 1735445, 8012501, 8188243, 13295248
MAR03166 | (S)-3-hydroxybutyryl-CoA + NAD+ → acetoacetyl-CoA + H+ + NADH | mitochondria | 1.1.1.35, 1.1.1.211 | HSD17B10 and HADHA and HADH | 10231530, 10329704, 1651711, 1735445, 6773478, 7150615, 8188243, 8687463, 9553139, 8687463, 10231530
MAR03885 | acetoacetyl-CoA + CoA ⇌ 2 acetyl-CoA | mitochondria | 2.3.1.9 | ACAT1 | 10064897, 10806397, 1121274, 11330060, 15733928, 1679347, 16927236, 17236799, 1735445, 1979337, 3194209, 6131897, 6378901, 7911016, 8241273, 3709573
MAR04250 | 2-amino-3-carboxymuconate semialdehyde → H+ + H2O + quinolinate | cytosol | - | - | -
MAR08091 | 3-hydroxy-L-kynurenine + H+ → 3-hydroxykynurenamine + CO2 | cytosol | 4.1.1.28 | DDC | -
MAR08092 | 3-hydroxykynurenamine + O2 → 4,8-dihydroxyquinoline + H+ + H2O2 + NH3 | cytosol | 1.4.3.4 | MAOB or MAOA | -
MAR08563 | H2O + indole-3-acetaldehyde + NAD+ → 2 H+ + indoleacetate + NADH | mitochondria | 1.2.1.4, 1.2.1.5 | ALDH2 or ALDH1B1 or ALDH7A1 | -
MAR08564 | AKG + kynurenine → 4-(2-aminophenyl)-2,4-dioxobutanoate + glutamate | cytosol | 2.6.1.7 | AADAT or KYAT3 or KYAT1 | - Closed in the default model.
MAR08565 | 4-(2-aminophenyl)-2,4-dioxobutanoate → 4-hydroxy-2-quinolinecarboxylic acid + H2O | cytosol | - | - | - Closed in the default model.
MAR08566 | H+ + melatonin + NADPH + O2 → 6-hydroxymelatonin + H2O + NADP+ | cytosol | 1.14.14.1 | CYP1B1 or CYP1A1 or CYP1A2 or CYP2C19 | - Closed in the default model.
MAR03119: RE2426C | H2O + melatonin → 6-hydroxymelatonin + 2 H+ | cytosol | 3.4.21.59 | - | 12044950 Closed in the default model.
MAR03120: RE2439C | 4 H+ + 3 melatonin + 4 O2- → 3 formyl-N-acetyl-5-methoxykynurenamine + 2 H2O | cytosol | 2.5.1.18 | - | 12044950
MAR03168: RE2601C | H2O + melatonin → H+ + melatonin radical | cytosol | 3.4.15.1 | - | 12044950 Closed in the default model.
MAR03255: RE2746C | melatonin radical → cyclic-3-hydroxymelatonin + H+ | cytosol | - | - | 12044950 Closed in the default model.

Genes: HADHA, EHHADH, ECHS1, HSD17B10, HADH, ACAT1, DDC, MAOB, MAOA, ALDH2, ALDH1B1, ALDH7A1, AADAT, KYAT3, KYAT1, CYP1B1, CYP1A1, CYP1A2, CYP2C19